Folate metabolism in Bifidobacterium longum longum BBMN68
Subsystem of AGORA2 Bifidobacterium longum longum BBMN68, a genome-scale metabolic model of Bifidobacterium longum longum BBMN68, version 2.01. It holds 25 reactions and 17 genes.

1. 4-aminobenzoate synthase, EC 4.1.3.38
   4-amino-4-deoxychorismate -> 4-Aminobenzoate + H+ + Pyruvate  (cytosol)
   Genes: 890402.3.924.peg

2. dihydropteroate synthase, EC 2.5.1.15
   2-Amino-4-hydroxy-6-hydroxymethyl-7,8-dihydropteridine + 4-Aminobenzoate -> Dihydropteroate + H2O  (cytosol)
   Genes: 890402.8.peg.1773

3. dihydrofolate synthase, EC 6.3.2.12
   ATP + Dihydropteroate + L-glutamate -> ADP + 7,8-Dihydrofolate + H+ + phosphate  (cytosol)
   Genes: 890402.3.252_11_19.peg

4. dihydrofolate reductase, EC 1.5.1.3
   7,8-Dihydrofolate + NADP+ <-> Folate + NADPH  (cytosol)
   Genes: 890402.8.peg.1754

5. Dihydrofolate Reductase, EC 1.5.1.3
   7,8-Dihydrofolate + H+ + NADPH <-> NADP+ + 5,6,7,8-Tetrahydrofolate  (cytosol)
   Genes: 890402.3.1757_12.peg

6. Folylpolyglutamate Synthetase, EC 6.3.2.17
   ATP + 4 L-glutamate + 5,6,7,8-Tetrahydrofolate -> pentaglutamyl folate (THF) + ADP + 3 H2O + H+ + phosphate  (cytosol)
   Genes: 890402.8.peg.252

7. TetrahydrofolateL-glutamate gamma-ligase (ADP-forming), EC 6.3.2.17
   ATP + L-glutamate + 5,6,7,8-Tetrahydrofolate -> ADP + H+ + phosphate + Tetrahydrofolyl-[Glu](2)  (cytosol)
   Genes: 890402.3.252_11_19.peg

8. Formate-Tetrahydrofolate Ligase, EC 6.3.2.17
   ATP + Formate + 5,6,7,8-Tetrahydrofolate -> 10-Formyltetrahydrofolate + ADP + phosphate  (cytosol)
   Genes: 890402.8.peg.1251

9. Folylpolyglutamate Synthetase (10Fthf), EC 6.3.2.17
   10-Formyltetrahydrofolate + ATP + 4 L-glutamate -> 10-formyltetrahydrofolate-[Glu](5) + ADP + 3 H2O + H+ + phosphate  (cytosol)
   Genes: 890402.8.peg.251 and 890402.8.peg.251

10. Methenyltetrahydrofolate Cyclohydrolase, EC 3.5.4.9
   H2O + 5,10-Methenyltetrahydrofolate <-> 10-Formyltetrahydrofolate + H+  (cytosol)
   Genes: (890402.8.peg.767 and 890402.8.peg.767) or 890402.8.peg.1251

11. dihydropteroate synthase, EC 2.5.1.15
   4-Aminobenzoate + 6-hydroxymethyl-dihydropterin pyrophosphate -> Dihydropteroate + Diphosphate  (cytosol)
   Genes: 890402.8.peg.1776

12. dihydropteroate synthase, EC 2.5.1.15
   2-Amino-4-hydroxy-6-hydroxymethyl-7,8-dihydropteridine diphosphate + 4-Aminobenzoate -> Dihydropteroate + Diphosphate  (cytosol)
   Genes: 890402.3.1776.peg

13. alkaline phosphatase (Dihydroneopterin), EC 3.1.3.1
   7,8-dihydroneopterin 3-triphosphate(4-) + 3 H2O -> Dihydroneopterin + 2 H+ + 3 phosphate  (cytosol)

14. dihydroneopterin aldolase, EC 4.1.2.25
   Dihydroneopterin -> 2-Amino-4-hydroxy-6-hydroxymethyl-7,8-dihydropteridine + glycolaldehyde  (cytosol)
   Genes: 890402.3.1777_7.peg

15. 2-amino-4-hydroxy-6-hydroxymethyldihydropteridine diphosphokinase, EC 2.7.6.3
   2-Amino-4-hydroxy-6-hydroxymethyl-7,8-dihydropteridine + ATP -> 2-Amino-4-hydroxy-6-hydroxymethyl-7,8-dihydropteridine diphosphate + AMP + H+  (cytosol)
   Genes: 890402.3.1777_7.peg

16. dihydroneopterin aldolase, EC 4.1.2.25
   Dihydroneopterin -> 6-hydroxymethyl dihydropterin + glycolaldehyde  (cytosol)
   Genes: 890402.8.peg.1777

17. 6-hydroxymethyl-dihydropterin pyrophosphokinase, EC 2.7.6.3
   6-hydroxymethyl dihydropterin + ATP -> 6-hydroxymethyl-dihydropterin pyrophosphate + AMP + H+  (cytosol)
   Genes: 890402.8.peg.1777

18. Meso-diaminopimelate D-dehydrogenase, EC 1.4.1.16
   meso-2,6-Diaminoheptanedioate + H2O + NADP+ <-> H+ + L-2-Amino-6-oxopimelate + NADPH + Ammonium  (cytosol)
   Genes: 890402.3.1586.peg

19. 5-Formethyltetrahydrofolate Cyclo-Ligase, EC 6.3.3.2
   5-formyltetrahydrofolate(2-) + ATP -> ADP + 5,10-Methenyltetrahydrofolate + phosphate  (cytosol)
   Genes: 890402.8.peg.1640

20. Methylenetetrahydrofolate Dehydrogenase (NADP), EC 1.5.1.5
   5,10-Methylenetetrahydrofolate + NADP+ <-> 5,10-Methenyltetrahydrofolate + NADPH  (cytosol)
   Genes: 890402.8.peg.767 and 890402.8.peg.767

21. methylenetetrahydrofolate reductase NADPH2, EC 1.5.1.20
   5-Methyltetrahydrofolate + NADP+ <-> 2 H+ + 5,10-Methylenetetrahydrofolate + NADPH  (cytosol)
   Genes: 890402.8.peg.554

22. GTP 7, 8-8, 9-Dihydrolase, EC 3.5.4.16
   GTP + H2O -> Formamidopyrimidine nucleoside triphosphate  (cytosol)
   Genes: 890402.8.peg.1772

23. Formamidopyrimidine Nucleoside Triphosphate 7, 8-8, 9-Dihydrolase, EC 3.5.4.16
   Formamidopyrimidine nucleoside triphosphate + H2O -> 2,5-Diaminopyrimidine nucleoside triphosphate + Formate + H+  (cytosol)
   Genes: 890402.8.peg.1772

24. GTP 7, 8-8, 9-Dihydrolase, EC 3.5.4.16
   2,5-Diaminopyrimidine nucleoside triphosphate -> 2,5-Diamino-6-(5-triphosphoryl-3,4-trihydroxy-2-oxopentyl)- amino-4-oxopyrimidine  (cytosol)
   Genes: 890402.8.peg.1772

25. 2-Amino-4-Hydroxy-6- (Erythro-1, 2, 3-Trihydroxypropyl) Dihydropteridine Triphosphate 7, 8-8, 9-Dihydrolase, EC 3.5.4.16
   7,8-dihydroneopterin 3-triphosphate(4-) + H2O -> 2,5-Diamino-6-(5-triphosphoryl-3,4-trihydroxy-2-oxopentyl)- amino-4-oxopyrimidine  (cytosol)
   Genes: 890402.8.peg.1772